2702.337 (emmamglass/bacterialvaginosis_interactions): Nicotinate and nicotinamide metabolism
Organism: Gardnerella vaginalis
11 reactions and 15 genes.
The model file names no subsystems; reactions are grouped by the subsystem or pathway that their identifiers have in BiGG, VMH, KEGG or MetaCyc, so a group may be only a fragment of its pathway.
The model names genes by KEGG entries, such as gvg:HMPREF0421_20869. These are probably homologs, not this organism's own genes.

- Nicotinamide ribonucleotide + H2O <=> Nicotinate ribonucleotide + NH3 in the cytosol. Nicotinamide-D-ribonucleotide amidohydrolase (EC 3.5.1.42), encoded by gvg:HMPREF0421_20869.
- ATP + Nicotinate ribonucleotide => Deamido-NAD + PPi in the cytosol. Atp:Nicotinamide-Nucleotide Adenylyltransferase, Nucleus (EC 2.7.7.1, 2.7.7.18), encoded by gvg:HMPREF0421_20862 or mul:MUL_3692.
- H2O + ATP + L-Glutamine + Deamido-NAD => NAD + PPi + AMP + L-Glutamate + 2 H+ in the cytosol. Nad(+) Synthase (Glutamine-Hydrolysing) (EC 6.3.5.1), encoded by gvg:HMPREF0421_20632.
- PPi + Nicotinate ribonucleotide <=> Niacin + PRPP in the cytosol. Nicotinate Phosphoribosyltransferase (EC 2.4.2.11), encoded by gvh:HMPREF9231_0401 or aaxa:NCTC10138_01451.
- H2O + Nicotinamide <=> NH3 + Niacin in the cytosol. Nicotinamidase (EC 3.5.1.19, 3.5.1.4), encoded by tep:TepRe1_1603.
- H2O + Nicotinate ribonucleotide => Nicotinate D-ribonucleoside + Phosphate in the cytosol. Nicotinate D-ribonucleotide phosphohydrolase (EC 3.1.3.5), encoded by bih:BIP78_1623.
- ATP + Nicotinamide ribonucleotide <=> NAD + PPi in the cytosol. Atp:Nicotinamide-Nucleotide Adenylyltransferase, Nucleus (EC 2.7.7.1, 2.7.7.18), encoded by gvg:HMPREF0421_20862 or mul:MUL_3692.
- H2O + Nicotinamide ribonucleotide <=> Phosphate + N-Ribosylnicotinamide in the cytosol. Nicotinamide ribonucleotide phosphohydrolase (EC 3.1.3.5), encoded by bih:BIP78_1623.
- N-Ribosylnicotinamide + H2O => Nicotinamide + beta-D-Ribofuranose + H+ in the cytosol. N-ribosylnicotinamide ribohydrolase (EC 3.2.2.-, 3.2.2.1), encoded by gva:HMPREF0424_1044 or gva:HMPREF0424_0577 or bbv:HMPREF9228_1466 or gvh:HMPREF9231_1032 or gvg:HMPREF0421_21146.
- ATP + NAD <=> NADP + ADP + H+ in the cytosol. Rxnbwi-19.X (EC 2.7.1.23), encoded by gvg:HMPREF0421_20594.
- 2,6-Dihydroxypseudooxynicotine + H2O <=> 4-Methylaminobutyrate + 2,6-Dihydroxypyridine + H+ in the cytosol. 2,6-dihydroxypseudooxynicotinehydrolase (EC 3.7.1.-, 3.7.1.19), encoded by nca:Noca_0613.